Andres (Talon-Jost/SynCom): 2-methyladeninyl adenosylcobamide biosynthesis from adenosylcobinamide-GDP
Organism: an organism or community that the file does not name
6 reactions and 2 genes.

1. Nicotinate-nucleotide:dimethylbenzimidazole phospho-D-ribosyltransferase (rxn02897_c0), EC 2.4.2.21
   Nicotinate ribonucleotide + Dimethylbenzimidazole <=> H+ + Niacin + alpha-Ribazole 5'-phosphate  (cytosol)
   Genes: gnl_DSMZ_unitig_0_quiver_consensus_5089269_5088217

2. alpha-ribazole 5-phosphate phosphatase (rxn03150_c0), EC 3.1.3.73
   H2O + alpha-Ribazole 5'-phosphate => Phosphate + alpha-Ribazole  (cytosol)

3. Adenosylcobalamin 5'-phosphate synthase (rxn03538_c0), EC 2.7.8.26
   alpha-Ribazole + Adenosylcobinamide-GDP <=> H+ + GMP + Calomide  (cytosol)
   Genes: gnl_DSMZ_unitig_0_quiver_consensus_5087640_5086972

4. Nicotinate-nucleotide 5-hydroxybenzimidazole phosphoribosyltransferase (rxn10582_c0), EC 2.4.2.21
   Nicotinate ribonucleotide + 5-hydroxybenzimidazole => H+ + Niacin + N1-(5-Phospho-alpha-D-ribosyl)-5-hydroxybenzimidazole  (cytosol)
   Genes: gnl_DSMZ_unitig_0_quiver_consensus_5089269_5088217

5. adenosylcobinamide-GDP ribazoletransferase (rxn46006_c0), EC 2.7.8.26
   Adenosylcobinamide-GDP + N1-(5-Phospho-alpha-D-ribosyl)-5-hydroxybenzimidazole => H+ + GMP + Coalpha-[alpha-(5-hydroxybenzimidazolyl)]-Cobeta-adenosylcobamide 5'-phosphate  (cytosol)
   Genes: gnl_DSMZ_unitig_0_quiver_consensus_5087640_5086972

6. adenosylcobalamin/?-ribazole phosphatase (rxn48494_c0), EC 3.1.3.73
   H2O + Coalpha-[alpha-(5-hydroxybenzimidazolyl)]-Cobeta-adenosylcobamide 5'-phosphate => Phosphate + Coalpha-[alpha-(5-hydroxybenzimidazolyl)]-Cobeta-adenosylcobamide  (cytosol)

Genes: gnl_DSMZ_unitig_0_quiver_consensus_5089269_5088217, gnl_DSMZ_unitig_0_quiver_consensus_5087640_5086972